Others in Escherichia coli KTE24
Subsystem of AGORA2 Escherichia coli KTE24, a genome-scale metabolic model of Escherichia coli KTE24, version 2.01. It holds 6 reactions and 8 genes.

1. Carnityl-CoA dehydratse (CRNCDH), EC 4.2.1.149
   L-Carnitinyl-CoA ⇌ crotonobetainyl-CoA + Water  (cytosol)
   Genes: WEG_RS23380 or WP_001295419.1

2. 2,3-dihydroxybenzoate adenylate synthase (DHBS), EC 2.7.7.58
   2,3-Dihydroxybenzoate + ATP + proton → (2,3-Dihydroxybenzoyl)adenylate + Diphosphate  (cytosol)
   Genes: WEG_RS12535

3. Protein arginine iminohydrolase (PARGIH)
   L-Arginyl-Protein + Water + proton ⇌ Ammonium + Protein L-citrulline  (cytosol)
   Genes: WEG_RS12240

4. NADPH protein-disulfide oxidoreductase (PRODTHLOX)
   Nicotinamide adenine dinucleotide phosphate + Protein dithiol ⇌ proton + Nicotinamide adenine dinucleotide phosphate - reduced + Protein disulfide  (cytosol)
   Genes: WEG_RS20655

5. triphosphoribosyl-dephospho-CoA synthase (TPRDPCOAS)
   ATP + Dephospho-CoA + proton ⇌ Adenine + 2-(5-triphosphoribosyl)-3-dephospho-CoA  (cytosol)
   Genes: WEG_RS07425 or WP_001295473.1

6. Peptide-methionine thioredoxin-disulfide S-oxidoreductase (TRDOXOX)
   Water + Peptide-L-methionine + Oxidized thioredoxin ⇌ Peptide-L-methionine (R)-S-oxide + Reduced thioredoxin  (cytosol)
   Genes: WEG_RS16245

Genes: WEG_RS23380, WP_001295419.1, WEG_RS12535, WEG_RS12240, WEG_RS20655, WEG_RS07425, WP_001295473.1, WEG_RS16245